A KEGG organism pathway
Organism: Limnohabitans sp. TEGF004 (Prokaryotes > Bacteria > Betaproteobacteria > Limnohabitans)
The steps and any description are KEGG's general ones. This genome's genes are matched to them by orthology.
Only part of this genome's gene assignments is listed here.

## Reaction sequence 1 (genes listed for only part of it)
Step 1: L-Glutamate => L-Glutamyl-tRNA(Glu). tRNA(Glu) + L-Glutamate + ATP <=> L-Glutamyl-tRNA(Glu) + Diphosphate + AMP (R05578, EC 6.1.1.17). Catalysed by glutamyl-tRNA synthetase: gltX (LTEGF4_06350).
Step 2: L-Glutamyl-tRNA(Glu) => (S)-4-Amino-5-oxopentanoate. L-Glutamyl-tRNA(Glu) + NADPH + H+ <=> (S)-4-Amino-5-oxopentanoate + tRNA(Glu) + NADP+ (R04109, EC 1.2.1.70). Catalysed by glutamyl-tRNA reductase: hemA (LTEGF4_21860).
Step 3: (S)-4-Amino-5-oxopentanoate => 5-Aminolevulinate. Reaction R02272.
Step 4: 5-Aminolevulinate => Porphobilinogen. 2 5-Aminolevulinate <=> Porphobilinogen + 2 H2O (R00036, EC 4.2.1.24). Catalysed by porphobilinogen synthase: hemB (LTEGF4_01210).
Step 5: Porphobilinogen => Hydroxymethylbilane. 4 Porphobilinogen + H2O <=> Hydroxymethylbilane + 4 Ammonia (R00084, EC 2.5.1.61). Catalysed by hydroxymethylbilane synthase: hemC (LTEGF4_20290).
Step 6: Hydroxymethylbilane => Uroporphyrinogen III. Reaction R03165.
Step 7: Uroporphyrinogen III => Coproporphyrinogen III. Uroporphyrinogen III <=> Coproporphyrinogen III + 4 CO2 (R03197, EC 4.1.1.37). Catalysed by uroporphyrinogen decarboxylase: hemE (LTEGF4_23360).
Step 8: Coproporphyrinogen III => Protoporphyrinogen IX. Coproporphyrinogen III + Oxygen <=> Protoporphyrinogen IX + 2 CO2 + 2 H2O (R03220, EC 1.3.3.3). Catalysed by coproporphyrinogen III oxidase: hemF (LTEGF4_12890). Alternatively: Coproporphyrinogen III + 2 S-Adenosyl-L-methionine <=> Protoporphyrinogen IX + 2 CO2 + 2 L-Methionine + 2 5'-Deoxyadenosine (R06895, EC 1.3.98.3). Catalysed by oxygen-independent coproporphyrinogen III oxidase: hemN (LTEGF4_07650).
Step 9: Protoporphyrinogen IX => Protoporphyrin. Reaction R03222 or R09489 or R12605.
Step 10: Protoporphyrin => Heme. Protoporphyrin + Fe2+ <=> Heme + 2 H+ (R00310, EC 4.98.1.1). Catalysed by protoporphyrin/coproporphyrin ferrochelatase: hemH (LTEGF4_15320).

## Reaction sequence 2 (genes listed for only part of it)
Step 1: GTP => 2,5-Diamino-6-(5-phospho-D-ribosylamino)pyrimidin-4(3H)-one. GTP + 4 H2O <=> Formate + 2,5-Diamino-6-(5-phospho-D-ribosylamino)pyrimidin-4(3H)-one + 2 Orthophosphate (R00425, EC 3.5.4.25). Catalysed by 3,4-dihydroxy 2-butanone 4-phosphate synthase / GTP cyclohydrolase II: ribB (LTEGF4_15680).
Step 2: 2,5-Diamino-6-(5-phospho-D-ribosylamino)pyrimidin-4(3H)-one => 5-Amino-6-(5'-phosphoribosylamino)uracil. 2,5-Diamino-6-(5-phospho-D-ribosylamino)pyrimidin-4(3H)-one + H2O <=> 5-Amino-6-(5'-phosphoribosylamino)uracil + Ammonia (R03459, EC 3.5.4.26). Catalysed by diaminohydroxyphosphoribosylaminopyrimidine deaminase / 5-amino-6-(5-phosphoribosylamino)uracil reductase: ribD (LTEGF4_15660).
Step 3: 5-Amino-6-(5'-phosphoribosylamino)uracil => 5-Amino-6-(5'-phospho-D-ribitylamino)uracil. 5-Amino-6-(5'-phospho-D-ribitylamino)uracil + NADP+ <=> 5-Amino-6-(5'-phosphoribosylamino)uracil + NADPH + H+ (R03458, EC 1.1.1.193). Catalysed by diaminohydroxyphosphoribosylaminopyrimidine deaminase / 5-amino-6-(5-phosphoribosylamino)uracil reductase: ribD.
Step 4: 5-Amino-6-(5'-phospho-D-ribitylamino)uracil => 5-Amino-6-(1-D-ribitylamino)uracil. Reaction R07280.
Step 5: New starting compound: D-Ribulose 5-phosphate => L-3,4-Dihydroxybutan-2-one 4-phosphate. D-Ribulose 5-phosphate <=> L-3,4-Dihydroxybutan-2-one 4-phosphate + Formate (R07281, EC 4.1.99.12). Catalysed by 3,4-dihydroxy 2-butanone 4-phosphate synthase / GTP cyclohydrolase II: ribB.
Step 6: 5-Amino-6-(1-D-ribitylamino)uracil + L-3,4-Dihydroxybutan-2-one 4-phosphate => 6,7-Dimethyl-8-(D-ribityl)lumazine. 5-Amino-6-(1-D-ribitylamino)uracil + L-3,4-Dihydroxybutan-2-one 4-phosphate <=> 6,7-Dimethyl-8-(D-ribityl)lumazine + 2 H2O + Orthophosphate (R04457, EC 2.5.1.78). Catalysed by 6,7-dimethyl-8-ribityllumazine synthase: ribH (LTEGF4_15690).
Step 7: 6,7-Dimethyl-8-(D-ribityl)lumazine => Riboflavin. 2 6,7-Dimethyl-8-(D-ribityl)lumazine <=> Riboflavin + 5-Amino-6-(1-D-ribitylamino)uracil (R00066, EC 2.5.1.9). Catalysed by riboflavin synthase: ribE (LTEGF4_15670).
Step 8: Riboflavin => FMN. Reaction R00549.
Step 9: FMN => FAD. Reaction R00161.

## Reaction sequence 3
Step 1: UMP <=> UDP. ATP + UMP <=> ADP + UDP (R00158, EC 2.7.4.22). Catalysed by uridylate kinase: pyrH (LTEGF4_10120).
Step 2: UDP <=> UTP. ATP + UDP <=> ADP + UTP (R00156, EC 2.7.4.6). Catalysed by nucleoside-diphosphate kinase: ndk (LTEGF4_11270).
Step 3: UTP => CTP. ATP + UTP + Ammonia <=> ADP + Orthophosphate + CTP (R00571, EC 6.3.4.2). Catalysed by CTP synthase: pyrG (LTEGF4_10480). Alternatively: ATP + UTP + L-Glutamine + H2O <=> ADP + Orthophosphate + CTP + L-Glutamate (R00573, EC 6.3.4.2). Catalysed by CTP synthase: pyrG.
Step 4: CTP <=> CDP. ATP + CDP <=> ADP + CTP (R00570, EC 2.7.4.6). Catalysed by nucleoside-diphosphate kinase: ndk.

## Reaction sequence 4
Step 1: Octanoyl-[acp] => [Lipoyl-carrier protein E2]-N6-octanoyl-L-lysine. Octanoyl-[acp] + Lipoyl-carrier protein E2 <=> [Lipoyl-carrier protein E2]-N6-octanoyl-L-lysine + Acyl-carrier protein (R12427, EC 2.3.1.181). Catalysed by lipoyl(octanoyl) transferase: lipB (LTEGF4_01510).
Step 2: [Lipoyl-carrier protein E2]-N6-octanoyl-L-lysine => Enzyme N6-(dihydrolipoyl)lysine. [Lipoyl-carrier protein E2]-N6-octanoyl-L-lysine + [Fe-S] cluster scaffold protein carrying a [4Fe-4S]2+ cluster + 2 S-Adenosyl-L-methionine + 2 Reduced [2Fe-2S] ferredoxin + 8 H+ <=> Enzyme N6-(dihydrolipoyl)lysine + [Fe-S] cluster scaffold protein + 2 Hydrogen sulfide + 4 Fe2+ + 2 L-Methionine + 2 5'-Deoxyadenosine + 2 Oxidized [2Fe-2S] ferredoxin (R12423, EC 2.8.1.8). Catalysed by lipoyl synthase: lipA (LTEGF4_01500).
Step 3: From the substrate of step 1: Octanoyl-[acp] => [Glycine cleavage system H]-N6-octanoyl-L-lysine. Octanoyl-[acp] + Glycine cleavage system H <=> [Glycine cleavage system H]-N6-octanoyl-L-lysine + Acyl-carrier protein (R12428, EC 2.3.1.181). Catalysed by lipoyl(octanoyl) transferase: lipB.
Step 4: [Glycine cleavage system H]-N6-octanoyl-L-lysine => Dihydrolipoylprotein. [Glycine cleavage system H]-N6-octanoyl-L-lysine + [Fe-S] cluster scaffold protein carrying a [4Fe-4S]2+ cluster + 2 S-Adenosyl-L-methionine + 2 Reduced [2Fe-2S] ferredoxin + 8 H+ <=> Dihydrolipoylprotein + [Fe-S] cluster scaffold protein + 2 Hydrogen sulfide + 4 Fe2+ + 2 L-Methionine + 2 5'-Deoxyadenosine + 2 Oxidized [2Fe-2S] ferredoxin (R12424, EC 2.8.1.8). Catalysed by lipoyl synthase: lipA.

## Reaction sequence 5 (genes listed for only part of it)
Step 1: Pantothenate => D-4'-Phosphopantothenate. ATP + Pantothenate <=> ADP + D-4'-Phosphopantothenate (R03018, EC 2.7.1.33). Catalysed by type III pantothenate kinase: coaX (LTEGF4_02410).
Step 2: D-4'-Phosphopantothenate => (R)-4'-Phosphopantothenoyl-L-cysteine. Reaction R04230 or R04231.
Step 3: (R)-4'-Phosphopantothenoyl-L-cysteine => Pantetheine 4'-phosphate. Reaction R03269.
Step 4: Pantetheine 4'-phosphate => Dephospho-CoA. ATP + Pantetheine 4'-phosphate <=> Diphosphate + Dephospho-CoA (R03035, EC 2.7.7.3). Catalysed by pantetheine-phosphate adenylyltransferase: coaD (LTEGF4_18950).
Step 5: Dephospho-CoA => CoA. ATP + Dephospho-CoA <=> ADP + CoA (R00130, EC 2.7.1.24). Catalysed by dephospho-CoA kinase: coaE (LTEGF4_22060).

## Reaction sequence 6
Step 1: L-Glutamate => gamma-L-Glutamyl-L-cysteine. ATP + L-Glutamate + L-Cysteine <=> ADP + Orthophosphate + gamma-L-Glutamyl-L-cysteine (R00894, EC 6.3.2.2). Catalysed by glutamate---cysteine ligase: gshA (LTEGF4_23950).
Step 2: gamma-L-Glutamyl-L-cysteine => Glutathione. ATP + gamma-L-Glutamyl-L-cysteine + Glycine <=> ADP + Orthophosphate + Glutathione (R00497, EC 6.3.2.3). Catalysed by glutathione synthase: gshB (LTEGF4_23930).

## Reaction sequence 7 (genes listed for only part of it)
Step 1: Malonyl-[acyl-carrier protein] => Malonyl-[acp] methyl ester. S-Adenosyl-L-methionine + Malonyl-[acyl-carrier protein] <=> S-Adenosyl-L-homocysteine + Malonyl-[acp] methyl ester (R09543, EC 2.1.1.197). Catalysed by malonyl-CoA O-methyltransferase: bioC (LTEGF4_19210).
Step 2: Malonyl-[acp] methyl ester => 3-Ketoglutaryl-[acp] methyl ester. Malonyl-[acp] methyl ester + Malonyl-[acyl-carrier protein] <=> 3-Ketoglutaryl-[acp] methyl ester + CO2 + Acyl-carrier protein (R10115, EC 2.3.1.179). Catalysed by 3-oxoacyl-[acyl-carrier-protein] synthase II: fabF (LTEGF4_20110).
Step 3: 3-Ketoglutaryl-[acp] methyl ester => 3-Hydroxyglutaryl-[acp] methyl ester. 3-Ketoglutaryl-[acp] methyl ester + NADPH + H+ <=> 3-Hydroxyglutaryl-[acp] methyl ester + NADP+ (R10116, EC 1.1.1.100). Catalysed by 3-oxoacyl-[acyl-carrier protein] reductase: LTEGF4_17380.
Step 4: 3-Hydroxyglutaryl-[acp] methyl ester => Enoylglutaryl-[acp] methyl ester. Reaction R10117.
Step 5: Enoylglutaryl-[acp] methyl ester => Glutaryl-[acp] methyl ester. Enoylglutaryl-[acp] methyl ester + NADPH + H+ <=> Glutaryl-[acp] methyl ester + NADP+ (R10118, EC 1.3.1.10). Catalysed by enoyl-[acyl-carrier protein] reductase I: fabI_1 (LTEGF4_04830), fabI_2 (LTEGF4_13350).
Step 6: Glutaryl-[acp] methyl ester => 3-Ketopimeloyl-[acp] methyl ester. Glutaryl-[acp] methyl ester + Malonyl-[acyl-carrier protein] <=> 3-Ketopimeloyl-[acp] methyl ester + CO2 + Acyl-carrier protein (R10119, EC 2.3.1.179). Catalysed by 3-oxoacyl-[acyl-carrier-protein] synthase II: fabF.
Step 7: 3-Ketopimeloyl-[acp] methyl ester => 3-Hydroxypimeloyl-[acp] methyl ester. 3-Ketopimeloyl-[acp] methyl ester + NADPH + H+ <=> 3-Hydroxypimeloyl-[acp] methyl ester + NADP+ (R10120, EC 1.1.1.100). Catalysed by 3-oxoacyl-[acyl-carrier protein] reductase: LTEGF4_17380.
Step 8: 3-Hydroxypimeloyl-[acp] methyl ester => Enoylpimeloyl-[acp] methyl ester. Reaction R10121.
Step 9: Enoylpimeloyl-[acp] methyl ester => Pimeloyl-[acyl-carrier protein] methyl ester. Enoylpimeloyl-[acp] methyl ester + NADPH + H+ <=> Pimeloyl-[acyl-carrier protein] methyl ester + NADP+ (R10122, EC 1.3.1.10). Catalysed by enoyl-[acyl-carrier protein] reductase I: fabI_1, fabI_2.
Step 10: Pimeloyl-[acyl-carrier protein] methyl ester => Pimeloyl-[acyl-carrier protein]. Reaction R09725.

## Reaction sequence 8
Step 1: L-Glutamine => Carbamoyl phosphate. 2 ATP + L-Glutamine + HCO3- + H2O <=> 2 ADP + Orthophosphate + L-Glutamate + Carbamoyl phosphate (R00575, EC 6.3.5.5). Catalysed by carbamoyl-phosphate synthase large subunit: carB (LTEGF4_10260); carbamoyl-phosphate synthase small subunit: carA (LTEGF4_10250).
Step 2: Carbamoyl phosphate => N-Carbamoyl-L-aspartate. Carbamoyl phosphate + L-Aspartate <=> Orthophosphate + N-Carbamoyl-L-aspartate (R01397, EC 2.1.3.2). Catalysed by aspartate carbamoyltransferase catalytic subunit: pyrB (LTEGF4_19810).
Step 3: N-Carbamoyl-L-aspartate => (S)-Dihydroorotate. (S)-Dihydroorotate + H2O <=> N-Carbamoyl-L-aspartate (R01993, EC 3.5.2.3). Catalysed by dihydroorotase: pyrC (LTEGF4_03480), pyrX (LTEGF4_19800).
Step 4: (S)-Dihydroorotate => Orotate. (S)-Dihydroorotate + Quinone <=> Orotate + Hydroquinone (R01868, EC 1.3.5.2). Catalysed by dihydroorotate dehydrogenase: pyrD (LTEGF4_10750).
Step 5: Orotate + 5-Phospho-alpha-D-ribose 1-diphosphate => Orotidine 5'-phosphate. Orotidine 5'-phosphate + Diphosphate <=> Orotate + 5-Phospho-alpha-D-ribose 1-diphosphate (R01870, EC 2.4.2.10). Catalysed by orotate phosphoribosyltransferase: pyrE (LTEGF4_01040).
Step 6: Orotidine 5'-phosphate => UMP. Orotidine 5'-phosphate <=> UMP + CO2 (R00965, EC 4.1.1.23). Catalysed by orotidine-5'-phosphate decarboxylase: pyrF (LTEGF4_24260).

## Reaction sequence 9 (genes listed for only part of it)
Step 1: GTP => 2,5-Diamino-6-(5-phospho-D-ribosylamino)pyrimidin-4(3H)-one. Reaction R00425 (ribB), as in step 1 of reaction sequence 2.
Step 2: 2,5-Diamino-6-(5-phospho-D-ribosylamino)pyrimidin-4(3H)-one => Dihydroneopterin phosphate. Reaction R11072.
Step 3: Dihydroneopterin phosphate => 7,8-Dihydroneopterin. Reaction R04621.
Step 4: 7,8-Dihydroneopterin => 6-(Hydroxymethyl)-7,8-dihydropterin. 7,8-Dihydroneopterin <=> Glycolaldehyde + 6-(Hydroxymethyl)-7,8-dihydropterin (R03504, EC 4.1.2.25). Catalysed by 7,8-dihydroneopterin aldolase/epimerase/oxygenase: folB_1 (LTEGF4_02830), folB_2 (LTEGF4_02840).
Step 5: 6-(Hydroxymethyl)-7,8-dihydropterin => 6-Hydroxymethyl-7,8-dihydropterin diphosphate. ATP + 6-(Hydroxymethyl)-7,8-dihydropterin <=> AMP + 6-Hydroxymethyl-7,8-dihydropterin diphosphate (R03503, EC 2.7.6.3). Catalysed by 2-amino-4-hydroxy-6-hydroxymethyldihydropteridine diphosphokinase: folK (LTEGF4_18290).
Step 6: From the product of step 4: 6-(Hydroxymethyl)-7,8-dihydropterin => Dihydropteroate. 6-(Hydroxymethyl)-7,8-dihydropterin + 4-Aminobenzoate <=> Dihydropteroate + H2O (R03066, EC 2.5.1.15). Catalysed by dihydropteroate synthase: folP (LTEGF4_10320).
Step 7: From the product of step 5: 6-Hydroxymethyl-7,8-dihydropterin diphosphate => Dihydropteroate. 6-Hydroxymethyl-7,8-dihydropterin diphosphate + 4-Aminobenzoate <=> Diphosphate + Dihydropteroate (R03067, EC 2.5.1.15). Catalysed by dihydropteroate synthase: folP.
Step 8: Dihydropteroate => Dihydrofolate. Reaction R02237.
Step 9: Dihydrofolate <=> Tetrahydrofolate. Tetrahydrofolate + NAD+ <=> Dihydrofolate + NADH + H+ (R00936, EC 1.5.1.3). Catalysed by dihydrofolate reductase: folA (LTEGF4_15890). Alternatively: Tetrahydrofolate + NADP+ <=> Dihydrofolate + NADPH + H+ (R00939, EC 1.5.1.3). Catalysed by dihydrofolate reductase: folA.

## Reaction sequence 10 (genes listed for only part of it)
Step 1: D-Erythrose 4-phosphate <=> 4-Phospho-D-erythronate. Reaction R01825.
Step 2: 4-Phospho-D-erythronate <=> 2-Oxo-3-hydroxy-4-phosphobutanoate. Reaction R04210.
Step 3: 2-Oxo-3-hydroxy-4-phosphobutanoate <=> O-Phospho-4-hydroxy-L-threonine. O-Phospho-4-hydroxy-L-threonine + 2-Oxoglutarate <=> 2-Oxo-3-hydroxy-4-phosphobutanoate + L-Glutamate (R05085, EC 2.6.1.52). Catalysed by phosphoserine aminotransferase: serC (LTEGF4_17480).
Step 4: O-Phospho-4-hydroxy-L-threonine => 2-Amino-3-oxo-4-phosphonooxybutyrate. O-Phospho-4-hydroxy-L-threonine + NAD+ <=> 2-Amino-3-oxo-4-phosphonooxybutyrate + NADH + H+ (R05681, EC 1.1.1.262). Catalysed by 4-hydroxythreonine-4-phosphate dehydrogenase: pdxA (LTEGF4_22200).
Step 5: 2-Amino-3-oxo-4-phosphonooxybutyrate => 3-Amino-2-oxopropyl phosphate. 2-Amino-3-oxo-4-phosphonooxybutyrate <=> 3-Amino-2-oxopropyl phosphate + CO2 (R07406, EC 1.1.1.262). Catalysed by 4-hydroxythreonine-4-phosphate dehydrogenase: pdxA.
Step 6: 3-Amino-2-oxopropyl phosphate => Pyridoxine phosphate. 3-Amino-2-oxopropyl phosphate + 1-Deoxy-D-xylulose 5-phosphate <=> Pyridoxine phosphate + Orthophosphate + 2 H2O (R05838, EC 2.6.99.2). Catalysed by pyridoxine 5-phosphate synthase: pdxJ (LTEGF4_20030).
Step 7: Pyridoxine phosphate => Pyridoxal phosphate. Pyridoxine phosphate + Oxygen <=> Hydrogen peroxide + Pyridoxal phosphate (R00278, EC 1.4.3.5). Catalysed by pyridoxamine 5'-phosphate oxidase: pdxH (LTEGF4_06550).

## Reaction sequence 11 (genes listed for only part of it)
Step 1: L-Tryptophan => L-Formylkynurenine. L-Tryptophan + Oxygen <=> L-Formylkynurenine (R00678, EC 1.13.11.11). Catalysed by tryptophan 2,3-dioxygenase: kynA (LTEGF4_26140).
Step 2: L-Formylkynurenine => L-Kynurenine. L-Formylkynurenine + H2O <=> Formate + L-Kynurenine (R01959, EC 3.5.1.9). Catalysed by arylformamidase: kynB (LTEGF4_26120).
Step 3: L-Kynurenine => 3-Hydroxy-L-kynurenine. Reaction R01960.
Step 4: 3-Hydroxy-L-kynurenine => 3-Hydroxyanthranilate. 3-Hydroxy-L-kynurenine + H2O <=> 3-Hydroxyanthranilate + L-Alanine (R02668, EC 3.7.1.3). Catalysed by kynureninase: kynU (LTEGF4_26130).
Step 5: 3-Hydroxyanthranilate => 2-Amino-3-carboxymuconate semialdehyde. Reaction R02665.
Step 6: 2-Amino-3-carboxymuconate semialdehyde => Quinolinate. Quinolinate + H2O <=> 2-Amino-3-carboxymuconate semialdehyde (R04293). Non-enzymatic.
Step 7: Quinolinate => Nicotinate D-ribonucleotide. Reaction R03348.
Step 8: Nicotinate D-ribonucleotide => Deamino-NAD+. ATP + Nicotinate D-ribonucleotide <=> Diphosphate + Deamino-NAD+ (R03005, EC 2.7.7.18). Catalysed by nicotinate-nucleotide adenylyltransferase: nadD (LTEGF4_12880).
Step 9: Deamino-NAD+ => NAD+. ATP + Deamino-NAD+ + L-Glutamine + H2O <=> AMP + Diphosphate + NAD+ + L-Glutamate (R00257, EC 6.3.5.1). Catalysed by NAD+ synthase (glutamine-hydrolysing): nadE (LTEGF4_13560).

## Reaction sequence 12 (genes listed for only part of it)
Step 1: L-Valine <=> 3-Methyl-2-oxobutanoic acid. L-Valine + 2-Oxoglutarate <=> 3-Methyl-2-oxobutanoic acid + L-Glutamate (R01214, EC 2.6.1.42). Catalysed by branched-chain amino acid aminotransferase: ilvE (LTEGF4_00660).
Step 2: 3-Methyl-2-oxobutanoic acid => 2-Dehydropantoate. 5,10-Methylenetetrahydrofolate + 3-Methyl-2-oxobutanoic acid + H2O <=> Tetrahydrofolate + 2-Dehydropantoate (R01226, EC 2.1.2.11). Catalysed by 3-methyl-2-oxobutanoate hydroxymethyltransferase: panB (LTEGF4_21510).
Step 3: 2-Dehydropantoate => (R)-Pantoate. Reaction R02472.
Step 4: New starting compound: L-Aspartate => beta-Alanine. L-Aspartate <=> beta-Alanine + CO2 (R00489, EC 4.1.1.11). Catalysed by aspartate 1-decarboxylase: panD (LTEGF4_00880).
Step 5: (R)-Pantoate + beta-Alanine => Pantothenate. ATP + (R)-Pantoate + beta-Alanine <=> AMP + Diphosphate + Pantothenate (R02473, EC 6.3.2.1). Catalysed by pantoate--beta-alanine ligase: panC (LTEGF4_21520).

## Reaction sequence 13 (genes listed for only part of it)
Step 1: GTP => (8S)-3',8-Cyclo-7,8-dihydroguanosine 5'-triphosphate. GTP + S-Adenosyl-L-methionine + Reduced acceptor <=> (8S)-3',8-Cyclo-7,8-dihydroguanosine 5'-triphosphate + 5'-Deoxyadenosine + L-Methionine + Acceptor (R09394, EC 4.1.99.22). Catalysed by GTP 3',8-cyclase: moaA (LTEGF4_13600).
Step 2: (8S)-3',8-Cyclo-7,8-dihydroguanosine 5'-triphosphate => Precursor Z. (8S)-3',8-Cyclo-7,8-dihydroguanosine 5'-triphosphate + H2O <=> Precursor Z + Diphosphate (R11372, EC 4.6.1.17). Catalysed by cyclic pyranopterin monophosphate synthase: moaC (LTEGF4_24900).
Step 3: Precursor Z => Molybdopterin. Precursor Z + 2 Thiocarboxy-[sulfur-carrier protein] <=> Molybdopterin + 2 Sulfur-carrier protein (R09395, EC 2.8.1.12). Catalysed by molybdopterin synthase catalytic subunit: moaE (LTEGF4_08830).
Step 4: Molybdopterin => Adenylated molybdopterin. ATP + Molybdopterin <=> Diphosphate + Adenylated molybdopterin (R09726, EC 2.7.7.75). Catalysed by molybdopterin adenylyltransferase: mogA (LTEGF4_07030).
Step 5: Adenylated molybdopterin => Molybdoenzyme molybdenum cofactor. Reaction R09735.

## Reaction sequence 14 (genes listed for only part of it)
Step 1: Tetrahydrofolate => 5,10-Methylenetetrahydrofolate. 5,10-Methylenetetrahydrofolate + Glycine + H2O <=> Tetrahydrofolate + L-Serine (R00945, EC 2.1.2.1). Catalysed by glycine hydroxymethyltransferase: glyA (LTEGF4_15590).
Step 2: 5,10-Methylenetetrahydrofolate <=> 5,10-Methenyltetrahydrofolate. 5,10-Methylenetetrahydrofolate + NADP+ <=> 5,10-Methenyltetrahydrofolate + NADPH (R01220, EC 1.5.1.5). Catalysed by methylenetetrahydrofolate dehydrogenase (NADP+) / methenyltetrahydrofolate cyclohydrolase: folD (LTEGF4_10790).
Step 3: 5,10-Methenyltetrahydrofolate <=> 10-Formyltetrahydrofolate. 5,10-Methenyltetrahydrofolate + H2O <=> 10-Formyltetrahydrofolate + H+ (R01655, EC 3.5.4.9). Catalysed by methylenetetrahydrofolate dehydrogenase (NADP+) / methenyltetrahydrofolate cyclohydrolase: folD.
Step 4: 10-Formyltetrahydrofolate => Tetrahydrofolate. Reaction R00943.

## Reaction sequence 15 (genes listed for only part of it)
Step 1: IMP => N6-(1,2-Dicarboxyethyl)-AMP. GTP + IMP + L-Aspartate <=> GDP + Orthophosphate + N6-(1,2-Dicarboxyethyl)-AMP (R01135, EC 6.3.4.4). Catalysed by adenylosuccinate synthase: purA (LTEGF4_11420).
Step 2: N6-(1,2-Dicarboxyethyl)-AMP => AMP. Reaction R01083.
Step 3: AMP => ADP. Reaction R00127 or R00333.
Step 4: ADP => ATP. ATP + NDP <=> ADP + Nucleoside triphosphate (R00331, EC 2.7.4.6). Catalysed by nucleoside-diphosphate kinase: ndk.

## Further reactions
Uroporphyrinogen III => Precorrin 2. 2 S-Adenosyl-L-methionine + Uroporphyrinogen III <=> 2 S-Adenosyl-L-homocysteine + Precorrin 2 (R03194, EC 2.1.1.107). Catalysed by uroporphyrin-III C-methyltransferase: cobA_1 (LTEGF4_07090), cobA_2 (LTEGF4_08440).
Thiamin monophosphate => Thiamin diphosphate. ATP + Thiamin monophosphate <=> ADP + Thiamin diphosphate (R00617, EC 2.7.4.16). Catalysed by thiamine-monophosphate kinase: thiL (LTEGF4_23690).
1,4-Dihydroxy-2-naphthoate + all-trans-Polyprenyl diphosphate => Demethylmenaquinol. all-trans-Polyprenyl diphosphate + 1,4-Dihydroxy-2-naphthoate <=> Demethylmenaquinol + Diphosphate + CO2 (R10757, EC 2.5.1.74). Catalysed by 1,4-dihydroxy-2-naphthoate polyprenyltransferase: menA (LTEGF4_19400).
4-Hydroxybenzoate + all-trans-Polyprenyl diphosphate => 4-Hydroxy-3-polyprenylbenzoate. all-trans-Polyprenyl diphosphate + 4-Hydroxybenzoate <=> 4-Hydroxy-3-polyprenylbenzoate + Diphosphate (R05000, EC 2.5.1.39). Catalysed by 4-hydroxybenzoate polyprenyltransferase: ubiA (LTEGF4_01950).
2-Polyprenyl-6-hydroxyphenol => 2-Polyprenyl-6-methoxyphenol. 2-Polyprenyl-6-hydroxyphenol + S-Adenosyl-L-methionine <=> 2-Polyprenyl-6-methoxyphenol + S-Adenosyl-L-homocysteine (R08769, EC 2.1.1.222). Catalysed by 2-polyprenyl-6-hydroxyphenyl methylase / 3-demethylubiquinone-9 3-methyltransferase: ubiG (LTEGF4_17450).
3-Demethylubiquinol => Ubiquinol. S-Adenosyl-L-methionine + 3-Demethylubiquinol <=> S-Adenosyl-L-homocysteine + Ubiquinol (R12657, EC 2.1.1.64). Catalysed by 2-polyprenyl-6-hydroxyphenyl methylase / 3-demethylubiquinone-9 3-methyltransferase: ubiG.
Adenosyl cobyrinate a,c diamide => Adenosyl cobyrinate hexaamide. Adenosyl cobyrinate a,c diamide + 4 L-Glutamine + 4 ATP + 4 H2O <=> Adenosyl cobyrinate hexaamide + 4 L-Glutamate + 4 Orthophosphate + 4 ADP (R05225, EC 6.3.5.10). Catalysed by adenosylcobyric acid synthase: cobQ (LTEGF4_07760).
Adenosyl cobyrinate hexaamide => Adenosyl cobinamide. ATP + Adenosyl cobyrinate hexaamide + (R)-1-Aminopropan-2-ol <=> ADP + Orthophosphate + Adenosyl cobinamide (R07302, EC 6.3.1.10). Catalysed by adenosylcobinamide-phosphate synthase: cobD (LTEGF4_18190).
Adenosyl cobyrinate hexaamide => Adenosyl cobinamide phosphate. Adenosyl cobyrinate hexaamide + D-1-Aminopropan-2-ol O-phosphate + ATP <=> Adenosyl cobinamide phosphate + ADP + Orthophosphate (R06529, EC 6.3.1.10). Catalysed by adenosylcobinamide-phosphate synthase: cobD.
Coproporphyrin III => Fe-coproporphyrin III. Fe-coproporphyrin III + 2 H+ <=> Coproporphyrin III + Fe2+ (R11329, EC 4.99.1.9). Catalysed by protoporphyrin/coproporphyrin ferrochelatase: hemH.
D-Glucose 1-phosphate => UDP-glucose. UTP + D-Glucose 1-phosphate <=> Diphosphate + UDP-glucose (R00289, EC 2.7.7.9). Catalysed by UTP--glucose-1-phosphate uridylyltransferase: galU (LTEGF4_20430).
UDP-glucose => UDP-glucuronate. UDP-glucose + H2O + 2 NAD+ <=> UDP-glucuronate + 2 NADH + 2 H+ (R00286, EC 1.1.1.22). Catalysed by UDPglucose 6-dehydrogenase: udg2 (LTEGF4_14310).
Heme => Heme O. Heme + H2O + trans,trans-Farnesyl diphosphate <=> Heme O + Diphosphate (R07411, EC 2.5.1.141). Catalysed by heme o synthase: ctaB (LTEGF4_19110).
GTP => 7,8-Dihydroneopterin 3'-triphosphate. GTP + H2O <=> 7,8-Dihydroneopterin 3'-triphosphate + Formate (R00424, EC 3.5.4.16). Catalysed by GTP cyclohydrolase IA: folE (LTEGF4_21670).
NAD+ => NADP+. ATP + NAD+ <=> ADP + NADP+ (R00104, EC 2.7.1.23). Catalysed by NAD+ kinase: nadK (LTEGF4_18810).
Dihydrofolate <=> Folate. Dihydrofolate + NAD+ <=> Folate + NADH + H+ (R02235, EC 1.5.1.3). Catalysed by dihydrofolate reductase: folA.
Folate => Tetrahydrofolate. Tetrahydrofolate + 2 NAD+ <=> Folate + 2 NADH + 2 H+ (R00937, EC 1.5.1.3). Catalysed by dihydrofolate reductase: folA.
Folate => Tetrahydrofolate. Tetrahydrofolate + 2 NADP+ <=> Folate + 2 NADPH + 2 H+ (R00940, EC 1.5.1.3). Catalysed by dihydrofolate reductase: folA.
Dihydrofolate <=> Folate. Dihydrofolate + NADP+ <=> Folate + NADPH + H+ (R02236, EC 1.5.1.3). Catalysed by dihydrofolate reductase: folA.
Enzyme N6-(dihydrolipoyl)lysine <=> Enzyme N6-(lipoyl)lysine. Enzyme N6-(dihydrolipoyl)lysine + NAD+ <=> Enzyme N6-(lipoyl)lysine + NADH + H+ (R07618, EC 1.8.1.4). Catalysed by dihydrolipoyl dehydrogenase: lpdA (LTEGF4_10840), odhL (LTEGF4_11190).
L-Methionine => S-Adenosyl-L-methionine. Orthophosphate + Diphosphate + S-Adenosyl-L-methionine <=> ATP + L-Methionine + H2O (R00177, EC 2.5.1.6). Catalysed by S-adenosylmethionine synthetase: metK (LTEGF4_22690).
Nicotinate => Nicotinate D-ribonucleotide. Nicotinate D-ribonucleotide + Diphosphate + ADP + Orthophosphate <=> Nicotinate + 5-Phospho-alpha-D-ribose 1-diphosphate + ATP + H2O + H+ (R01724, EC 6.3.4.21). Catalysed by nicotinate phosphoribosyltransferase: pncB (LTEGF4_09890).
3-(4-Hydroxyphenyl)pyruvate => Homogentisate. 3-(4-Hydroxyphenyl)pyruvate + Oxygen <=> Homogentisate + CO2 (R02521, EC 1.13.11.27). Catalysed by 4-hydroxyphenylpyruvate dioxygenase: hppD (LTEGF4_09750).
L-Cysteine => [Enzyme]-S-sulfanylcysteine. [Enzyme]-cysteine + L-Cysteine <=> [Enzyme]-S-sulfanylcysteine + L-Alanine (R07460, EC 2.8.1.7). Catalysed by cysteine desulfurase: iscS (LTEGF4_09330).
7,8-Dihydrobiopterin => Tetrahydrobiopterin. Tetrahydrobiopterin + NADP+ <=> 7,8-Dihydrobiopterin + NADPH + H+ (R11765, EC 1.5.1.3). Catalysed by dihydrofolate reductase: folA.

Name of this pathway: Biosynthesis of cofactors - Limnohabitans sp. TEGF004
KEGG pathway limt01240
Class: Pathway map

## Modules complete in this genome
Riboflavin biosynthesis, plants and bacteria, GTP => riboflavin/FMN/FAD (M00125)
Pyrimidine ribonucleotide biosynthesis, UMP => UDP/UTP,CDP/CTP (M00052)
Glutathione biosynthesis, glutamate => glutathione (M00118)
Coenzyme A biosynthesis, pantothenate => CoA (M00120)
Heme biosynthesis, plants and bacteria, glutamate => heme (M00121)
Lipoic acid biosynthesis, plants and bacteria, octanoyl-ACP => dihydrolipoyl-E2/H (M00881)
